One subsystem of Anabaena_sp__PCC_7108_net_KBase_model (jackmeersman/ComputationalBiologyResearch), a genome-scale metabolic model of Anabaena sp. PCC 7108: 6 reactions and 1 gene.
The model file names no subsystems; reactions are grouped by the subsystem or pathway that their identifiers have in BiGG, VMH, KEGG or MetaCyc, so a group may be only a fragment of its pathway.

- 4-Coumaroyl-CoA + Pelargonin <=> CoA + Pelargonidin 3-O-beta-D-glucoside 5-O-(6-coumaroyl-beta-D-glucoside) in the cytosol_0. hydroxycinnamoyl CoA anthocyanidin 3 5 diglucoside 5 O glucoside 6 O hydroxycinnamoyltransferase (EC 2.3.1.153), encoded by kb|g.32082.CDS.3865.
- Caffeoyl-CoA + Cyanin <=> CoA + Cyanidin 3-glucoside 5-caffeoylglucoside in the cytosol_0. hydroxycinnamoyl CoA anthocyanidin 3 5 diglucoside 5 O glucoside 6 O hydroxycinnamoyltransferase (EC 2.3.1.153), encoded by kb|g.32082.CDS.3865.
- Caffeoyl-CoA + Delphin <=> CoA + Delphinidin 3-glucoside 5-caffoyl-glucoside in the cytosol_0. hydroxycinnamoyl CoA anthocyanidin 3 5 diglucoside 5 O glucoside 6 O hydroxycinnamoyltransferase (EC 2.3.1.153), encoded by kb|g.32082.CDS.3865.
- 4-Coumaroyl-CoA + Delphin <=> CoA + Delphinidin 3-O-beta-D-glucoside 5-O-(6-coumaroyl-beta-D-glucoside) in the cytosol_0. hydroxycinnamoyl CoA anthocyanidin 3 5 diglucoside 5 O glucoside 6 O hydroxycinnamoyltransferase (EC 2.3.1.153), encoded by kb|g.32082.CDS.3865.
- Caffeoyl-CoA + Pelargonin <=> CoA + Pelargonidin 3-glucoside 5-caffeoylglucoside in the cytosol_0. hydroxycinnamoyl CoA anthocyanidin 3 5 diglucoside 5 O glucoside 6 O hydroxycinnamoyltransferase (EC 2.3.1.153), encoded by kb|g.32082.CDS.3865.
- 4-Coumaroyl-CoA + Cyanin <=> CoA + Cyanidin 3-O-beta-D-glucoside 5-O-(6-coumaroyl-beta-D-glucoside) in the cytosol_0. hydroxycinnamoyl CoA anthocyanidin 3 5 diglucoside 5 O glucoside 6 O hydroxycinnamoyltransferase (EC 2.3.1.153), encoded by kb|g.32082.CDS.3865.

Subsystem: Anthocyanin biosynthesis